1261059.4 (emmamglass/Gardnerella_Pangenome): Transport
Organism: Gardnerella pickettii JCP7659
44 reactions.
The model file names no subsystems; reactions are grouped by the subsystem or pathway that their identifiers have in BiGG, VMH, KEGG or MetaCyc, so a group may be only a fragment of its pathway.

1. Manganese oxide reductase (rxn13724_c)
   2 H+ [extracellular] + methymenaquinol 7 [extracellular] + Manganese(IV) oxide [extracellular] <=> Mn2+ [cytosol] + methylmenaquinone 7 [cytosol] + 2 H2O [cytosol]

2. manganese transport in via proton symport (rxn05618_c), EC 2.A.55.-.-
   Mn2+ [extracellular] + H+ [extracellular] <=> Mn2+ [cytosol] + H+ [cytosol]

3. Tetrathionate Reductase (rxn13752_c)
   Tetrathionate [extracellular] + methymenaquinol 7 [extracellular] <=> 2 H2S2O3 [cytosol] + methylmenaquinone 7 [cytosol]

4. Tetrathionate Reductase (rxn30534_c)
   Tetrathionate [extracellular] + Ubiquinol-8 [extracellular] <=> 2 H2S2O3 [cytosol] + Ubiquinone-8 [cytosol]

5. Co(III) Reductase: S. oneidensis (rxn13679_c)
   methymenaquinol 7 [extracellular] + 2 Co3+ [extracellular] <=> 2 H+ [cytosol] + 2 Co2+ [cytosol] + methylmenaquinone 7 [cytosol]

6. cobalt (Co+2) transport out via proton antiport (periplasm) (rxn08240_c)
   H+ [extracellular] + Co2+ [extracellular] <=> H+ [cytosol] + Co2+ [cytosol]

7. Fe (III) Reductase (methylmenaquinone 7: 2H per 2 e-) (rxn13703_c)
   2 fe3 [extracellular] + methymenaquinol 7 [extracellular] <=> 2 Fe2+ [cytosol] + 2 H+ [cytosol] + methylmenaquinone 7 [cytosol]

8. glycerophoglycerol transport via diffusion (extracellular to periplasm) (rxn08562_c)
   Glycerophosphoglycerol [extracellular] <=> Glycerophosphoglycerol [cytosol]

9. Intracellular_FADH2_transport (rxn31570_c)
   FADH2 [extracellular] <=> FADH2 [cytosol]

10. calcium transport in/out via proton antiporter (rxn05514_c), EC 2.A.19.-.-
   Ca2+ [extracellular] + H+ [extracellular] <=> Ca2+ [cytosol] + H+ [cytosol]

11. Transport of dethiobiotin, mitochondrial (rxn13121_c)
   Dethiobiotin [extracellular] <=> Dethiobiotin [cytosol]

12. oxygen transport via diffusion (extracellular to periplasm) (rxn09031_c)
   O2 [extracellular] <=> O2 [cytosol]

13. rxn11318 (rxn11318_c)
   4MOP [extracellular] <=> 4MOP [cytosol]

14. electrogenic potassium:proton antiport (rxn41398_c)
   2 H+ [extracellular] + K+ [extracellular] <=> K+ [cytosol] + 2 H+ [cytosol]

15. sodium proton antiporter (H:NA is 1.5) (periplasm) (rxn08982_c)
   3 H+ [extracellular] + 2 Na+ [extracellular] <=> 2 Na+ [cytosol] + 3 H+ [cytosol]

16. 3Mop Reversible Trasport (rxn11317_c)
   3MOP [extracellular] <=> 3MOP [cytosol]

17. magnesium (Mg+2) transport in/out via proton antiport (periplasm) (rxn08921_c)
   2 H+ [extracellular] + Mg [extracellular] <=> 2 H+ [cytosol] + Mg [cytosol]

18. Nadh Transport, Glyoxysome (rxn34247_c)
   H+ [extracellular] <=> NADH [cytosol] + H+ [cytosol]

19. Light_rxn_2 (rxn31585_c)
   3 Phosphate [extracellular] + 3 ADP [cytosol] + 14 H+ [extracellular] <=> 3 H2O [cytosol] + 3 ATP [cytosol] + 11 H+ [cytosol]

20. Mitochondrial thiamine pyrophosphate carrier 1 (rxn13096_c)
   TPP [extracellular] <=> TPP [cytosol]

21. ADP:ATP exchange (rxn45866_c)
   Phosphate [extracellular] <=> ATP [cytosol] + ADP [cytosol] + Phosphate [cytosol]

22. Cotransport of L-histidine and H+ (rxn44825_c)
   2 H+ [extracellular] + 2 L-Histidine [extracellular] <=> 2 H+ [cytosol] + 2 L-Histidine [cytosol]

23. rxn11327 (rxn11327_c)
   Histidine [extracellular] + H+ [extracellular] <=> H+ [cytosol] + L-Histidine [cytosol]

24. Cotransport of L-cysteine and H+ (rxn47074_c)
   2 H+ [extracellular] + 2 L-Cysteine [extracellular] <=> 2 H+ [cytosol] + 2 L-Cysteine [cytosol]

25. glucose transport via diffusion (extracellular to periplasm) (rxn08617_c)
   D-Glucose [extracellular] <=> D-Glucose [cytosol]

26. Nitrogen exchange, diffusion (rxn10577_c)
   N2 [extracellular] <=> N2 [cytosol]

27. Cotransport of L-methionine and H+ (rxn47471_c)
   2 L-Methionine [extracellular] + 2 H+ [extracellular] <=> 2 L-Methionine [cytosol] + 2 H+ [cytosol]

28. L-Lysine Transport Out Via Proton Antiport Reversible (rxn05305_c)
   L-Lysine [extracellular] + H+ [extracellular] <=> L-Lysine [cytosol] + H+ [cytosol]

29. Trans-Rxnbwi-115637.Ce.Maizeexp.Val_Val (rxn05669_c)
   H+ [extracellular] + L-Valine [extracellular] <=> H+ [cytosol] + L-Valine [cytosol]

30. Chloride/Proton Antiport (rxn08233_c)
   2 Cl- [extracellular] + H+ [extracellular] <=> H+ [cytosol] + 2 Cl- [cytosol]

31. sodium independent glutamine/arginine exchange (rxn27379_c)
   L-Arginine [extracellular] + L-Glutamine [extracellular] <=> L-Arginine [cytosol] + L-Glutamine [cytosol]

32. Ferric Iron Updtake (Oxidizing), Plasma Membrane (rxn34424_c)
   O2 [extracellular] + 4 H+ [extracellular] + 4 Fe2+ [extracellular] <=> 4 fe3 [cytosol] + 2 H2O [cytosol]

33. aspartate-glutamate peroxisomal shuttle (rxn09865_c)
   L-Glutamate [extracellular] + L-Aspartate [extracellular] <=> L-Glutamate [cytosol] + L-Aspartate [cytosol]

34. - (rxn32502_c)
   L-Glutamate [extracellular] + L-Proline [extracellular] <=> L-Glutamate [cytosol] + L-Proline [cytosol]

35. Cotransport of L-serine and H+ (rxn42988_c)
   2 L-Serine [extracellular] + 2 H+ [extracellular] <=> 2 L-Serine [cytosol] + 2 H+ [cytosol]

36. L-Isoleucine Transport In Via Sodium Symport (rxn05241_c)
   L-Isoleucine [extracellular] + Na+ [extracellular] <=> L-Isoleucine [cytosol] + Na+ [cytosol]

37. Trans-Rxnbwi-115637.Ce.Maizeexp.Thr_Thr (rxn05300_c)
   H+ [extracellular] + L-Threonine [extracellular] <=> H+ [cytosol] + L-Threonine [cytosol]

38. Cotransport of L-alanine and H+ (rxn47859_c)
   2 L-Alanine [extracellular] + 2 H+ [extracellular] <=> 2 L-Alanine [cytosol] + 2 H+ [cytosol]

39. Trans-Rxnbwi-115637.Ce.Maizeexp.Tyr_Tyr (rxn05301_c), EC 2.A.3.1.-
   L-Tyrosine [extracellular] + H+ [extracellular] <=> H+ [cytosol] + L-Tyrosine [cytosol]

40. Trans-Rxnbwi-115362.Ce.Maizeexp.Asn_Asn (rxn05220_c)
   L-Asparagine [extracellular] <=> L-Asparagine [cytosol]

41. Cotransport of L-glycine and H+ (rxn42058_c)
   2 Glycine [extracellular] + 2 H+ [extracellular] <=> 2 Glycine [cytosol] + 2 H+ [cytosol]

42. Cotransport of L-leucine and H+ (rxn46214_c)
   2 H+ [extracellular] + 2 L-Leucine [extracellular] <=> 2 H+ [cytosol] + 2 L-Leucine [cytosol]

43. Cotransport of L-phenylalanine and H+ (rxn40745_c)
   2 L-Phenylalanine [extracellular] + 2 H+ [extracellular] <=> 2 L-Phenylalanine [cytosol] + 2 H+ [cytosol]

44. Trans-Rxnbwi-115637.Ce.Maizeexp.Trp_Trp (rxn05663_c), EC 2.A.3.1.-
   L-Tryptophan [extracellular] + H+ [extracellular] <=> L-Tryptophan [cytosol] + H+ [cytosol]